EMBL GEMs Kallipyga massiliensis ph2: Anaplerotic Reactions
Organism: Kallipyga massiliensis ph2
4 reactions and 3 genes.
The model file names no subsystems; reactions are grouped by the subsystem or pathway that their identifiers have in BiGG, VMH, KEGG or MetaCyc, so a group may be only a fragment of its pathway.

1. Malic enzyme (NAD), EC 1.1.1.39
   L-Malate + NAD+ -> CO2 + NADH + Pyruvate  (cytosol)
   Genes: WP_019133867.1

2. Malic enzyme (NADP), EC 1.1.1.40
   L-Malate + NADP+ -> CO2 + NADPH + Pyruvate  (cytosol)
   Genes: WP_019133867.1

3. Inorganic diphosphatase, EC 3.6.1.1
   H2O + Diphosphate -> H+ + 2 Phosphate  (cytosol)
   Genes: WP_034579307.1 or WP_081585143.1

4. Inorganic triphosphatase, EC 3.6.1.25
   H2O + Inorganic triphosphate -> H+ + Phosphate + Diphosphate  (cytosol)
   Genes: WP_081585143.1